Organism: Bos taurus
Category: Metabolic
Propagated by homology from PW040791

## Summary
A triglyceride (TG, triacylglycerol, TAG, or triacylglyceride) is an ester derived from glycerol and three fatty acids. Triglycerides are the main constituents of body fat in humans and other animals, as well as vegetable fat. They are also present in the blood to enable the bidirectional transference of adipose fat and blood glucose from the liver, and are a major component of human skin oils (Wikipedia). De novo biosynthesis of triglycerides is also known as the phosphatidic acid pathway, and it is mainly associated with the liver and adipose tissue. All membrane-localized enzymes are coloured dark green in the image. First, dihydroxyacetone phosphate (or glycerone phosphate) from glycolysis is used by the cytosolic enzyme glycerol-3-phosphate dehydrogenase [NAD(+)] to synthesize sn-glycerol 3-phosphate. Second, the mitochondrial outer membrane enzyme glycerol-3-phosphate acyltransferase esterifies an acyl-group to the sn-1 position of sn-glycerol 3-phosphate to form 1-acyl-sn-glycerol 3-phosphate (lysophosphatidic acid or LPA). The next three steps are localized to the endoplasmic reticulum membrane. The enzyme 1-acyl-sn-glycerol-3-phosphate acyltransferase converts LPA into phosphatidic acid (1,2-diacyl-sn-glycerol 3-phosphate) by esterifying an acyl-group to the sn-2 position of the glycerol backbone. Next, magnesium-dependent phosphatidate phosphatase catalyzes the conversion of phosphatidic acid into diacylglycerol. Last, the enzyme diacylglycerol O-acyltransferase synthesizes triacylglycerol from diacylglycerol and a fatty acyl-CoA.

## Proteins
Glycerol-3-phosphate dehydrogenase [NAD(+)], cytoplasmic (GPD1, Q5EA88); Dihydroxyacetone phosphate acyltransferase (GNPAT, A4IF87); Lipin 1 (LPIN1, E1BPE8); Diacylglycerol O-acyltransferase 1 (DGAT1, Q8MK44); 1-acyl-sn-glycerol-3-phosphate acyltransferase alpha (AGPAT1, Q95JH2)

## Metabolites
Coenzyme A; DG(i-20:0/12:0/0:0); Dihydroxyacetone phosphate; Glycerol 3-phosphate; Hydrogen Ion; Isoeicosanoyl-CoA; Isopentadecanoyl-CoA; LPA(i-20:0/0:0); Lauroyl-CoA; NAD; NADH; PA(i-20:0/12:0); Phosphate; TG(i-20:0/12:0/i-15:0); Water

## Reactions and transport
1. NADH + Dihydroxyacetone phosphate + Hydrogen Ion => NAD + Glycerol 3-phosphate; catalysed by Glycerol-3-phosphate dehydrogenase [NAD(+)], cytoplasmic (GPD1)
2. Isoeicosanoyl-CoA + Glycerol 3-phosphate => Coenzyme A + LPA(i-20:0/0:0); catalysed by Dihydroxyacetone phosphate acyltransferase (GNPAT)
3. Transport: LPA(i-20:0/0:0) [Mitochondrial Outer Membrane] => LPA(i-20:0/0:0) [Endoplasmic Reticulum Membrane]
4. LPA(i-20:0/0:0) + Lauroyl-CoA => Coenzyme A + PA(i-20:0/12:0); catalysed by 1-acyl-sn-glycerol-3-phosphate acyltransferase alpha (AGPAT1)
5. Water + PA(i-20:0/12:0) => DG(i-20:0/12:0/0:0) + Phosphate; catalysed by Lipin 1 (LPIN1)
6. Isopentadecanoyl-CoA + DG(i-20:0/12:0/0:0) => Coenzyme A + TG(i-20:0/12:0/i-15:0); catalysed by Diacylglycerol O-acyltransferase 1 (DGAT1)

## Linked pathways
Glycolysis via Dihydroxyacetone phosphate

## References
PMID 8944226

Pathway: De Novo Triacylglycerol Biosynthesis TG(i-20:0/12:0/i-15:0) (SMP0111023, PW112066)